Fructose and mannose metabolism in Nostoc sp. PCC 7107
Subsystem of Path2Models BMID000000142773, a genome-scale metabolic model of Nostoc sp. PCC 7107. It holds 13 reactions and 12 genes.
The model assigns no subsystems; reactions are grouped by the KEGG pathway of their KEGG reaction, so a group may be only a fragment of its pathway. Arrows are two-way because the pipeline did not curate directions.

reaction | equation | compartment | EC | gene rule | PMID
MNXR2184_i: D-fructose-1,6-bisphosphate D-glyceraldehyde-3-phosphate-lyase (glycerone-phosphate-forming) | D-fructofuranose 1,6-bisphosphate(4-) ⇌ D-glyceraldehyde 3-phosphate + glycerone phosphate | intracellular | 4.1.2.13 | Nos7107_0250 or Nos7107_0708 | -
MNXR5115_i: D-glyceraldehyde-3-phosphate aldose-ketose-isomerase | glycerone phosphate ⇌ D-glyceraldehyde 3-phosphate | intracellular | 5.3.1.1 | Nos7107_2488 | -
MNXR2185_i: D-Fructose 1-phosphate D-glyceraldehyde-3-phosphate-lyase | D-glyceraldehyde + glycerone phosphate ⇌ D-fructofuranose 1-phosphate(2-) | intracellular | 4.1.2.13 | Nos7107_0250 or Nos7107_0708 | -
MNXR39683_i: D-Fructose-1,6-bisphosphate 1-phosphohydrolase | H2O + D-fructofuranose 1,6-bisphosphate(4-) ⇌ beta-D-fructofuranose 6-phosphate(2-) + phosphate | intracellular | 3.1.3.11 | Nos7107_0929 or Nos7107_2755 | -
MNXR35952_i: ATP:D-fructose 6-phosphotransferase | H(+) + ADP + beta-D-fructofuranose 6-phosphate(2-) ⇌ beta-D-fructofuranose + ATP | intracellular | 2.7.1.1, 2.7.1.4 | Nos7107_2045 | -
MNXR35641_i: D-mannose-6-phosphate aldose-ketose-isomerase | beta-D-fructofuranose 6-phosphate(2-) ⇌ D-mannopyranose 6-phosphate(2-) | intracellular | 5.3.1.8 | Nos7107_2678 or Nos7107_5207 | -
MNXR4351_i: D-mannose 6-phosphate 1,6-phosphomutase | alpha-D-mannose 1-phosphate(2-) ⇌ D-mannopyranose 6-phosphate(2-) | intracellular | 5.4.2.8 | Nos7107_1926 | -
MNXR39694_i: ATP:D-fructose-6-phosphate 1-phosphotransferase | H(+) + D-fructofuranose 1,6-bisphosphate(4-) + ADP ⇌ ATP + beta-D-fructofuranose 6-phosphate(2-) | intracellular | 2.7.1.11 | Nos7107_0929 or Nos7107_2755 | -
MNXR39690_i: diphosphate:D-fructose-6-phosphate 1-phosphotransferase | H(+) + D-fructofuranose 1,6-bisphosphate(4-) + phosphate ⇌ diphosphate(3-) + beta-D-fructofuranose 6-phosphate(2-) | intracellular | 2.7.1.90 | Nos7107_0929 or Nos7107_2755 | -
MNXR3412_i: GTP:alpha-D-mannose-1-phosphate guanylyltransferase | H(+) + GTP + alpha-D-mannose 1-phosphate(2-) ⇌ diphosphate(3-) + GDP-alpha-D-mannose | intracellular | 2.7.7.13 | Nos7107_1926 | -
MNXR2783_i: GDP-mannose 4,6-hydro-lyase (GDP-4-dehydro-6-deoxy-D-mannose-forming) | H2O + GDP-4-dehydro-6-deoxy-alpha-D-mannose(2-) ⇌ GDP-alpha-D-mannose | intracellular | 4.2.1.47 | Nos7107_3322 or Nos7107_5004 | -
MNXR55693_i: GDP:D-mannose-1-phosphate guanylyltransferase | H(+) + GDP-alpha-D-mannose + phosphate ⇌ H(+) + GDP(2-) + alpha-D-mannose 1-phosphate(2-) | intracellular | 2.7.7.22 | Nos7107_1926 | -
MNXR2597_i: GDP-L-fucose:NADP+ 4-oxidoreductase (3,5-epimerizing) | H(+) + GDP-4-dehydro-6-deoxy-alpha-D-mannose(2-) + NADPH ⇌ GDP-beta-L-fucose(2-) + NADP(+) | intracellular | 1.1.1.271 | Nos7107_5003 | -

Genes: Nos7107_0250, Nos7107_0708, Nos7107_2488, Nos7107_0929, Nos7107_2755, Nos7107_2045, Nos7107_2678, Nos7107_5207, Nos7107_1926, Nos7107_5003, Nos7107_3322, Nos7107_5004